Pathway: Lysine biosynthesis - Streptomyces sp. 11-1-2
KEGG pathway strq00300
Organism: Streptomyces sp. 11-1-2 (Prokaryotes > Bacteria > Actinomycetota > Streptomyces)
The steps and any description are KEGG's general ones. This genome's genes are matched to them by orthology.
Only part of this genome's gene assignments is listed here.
Class: Metabolism > Amino acid metabolism

Reactions:
  LL-2,6-Diaminoheptanedioate <=> meso-2,6-Diaminoheptanedioate (R02735, EC 5.1.1.7). Catalysed by diaminopimelate epimerase: CGL27_11170.
  meso-2,6-Diaminoheptanedioate => L-Lysine. meso-2,6-Diaminoheptanedioate <=> L-Lysine + CO2 (R00451, EC 4.1.1.20). Catalysed by diaminopimelate decarboxylase: lysA (CGL27_31575).
  2,3,4,5-Tetrahydrodipicolinate => N-Succinyl-2-L-amino-6-oxoheptanedioate. Succinyl-CoA + 2,3,4,5-Tetrahydrodipicolinate + H2O <=> CoA + N-Succinyl-2-L-amino-6-oxoheptanedioate (R04365, EC 2.3.1.117). Catalysed by 2,3,4,5-tetrahydropyridine-2,6-dicarboxylate N-succinyltransferase: dapD (CGL27_13460).

Modules complete in this genome:
  Lysine biosynthesis, succinyl-DAP pathway, aspartate => lysine (M00016)
